Nitrogen metabolism - Ruminococcus sp. FMB-CY1
KEGG pathway ruc00910
Organism: Ruminococcus sp. FMB-CY1 (Prokaryotes > Bacteria > Clostridia > Ruminococcus)
Genes are placed on KEGG's reference pathway by orthology. The organism may not use every step.
Only part of this genome's gene assignments is listed here.
Class: Metabolism > Energy metabolism

Reactions
- L-Glutamate <=> Ammonia. L-Glutamate + NADP+ + H2O <=> 2-Oxoglutarate + Ammonia + NADPH + H+ (R00248, EC 1.4.1.13, 1.4.1.4). Catalysed by glutamate dehydrogenase (NADP+): gdhA (LCN94_05390); glutamate synthase (NADPH) large chain: gltB (LCN94_07695).
- L-Glutamine => L-Glutamate. 2 L-Glutamate + NADP+ <=> L-Glutamine + 2-Oxoglutarate + NADPH + H+ (R00114, EC 1.4.1.13). Catalysed by glutamate synthase (NADPH) large chain: gltB.
- Hydroxylamine => Ammonia. Ammonia + NAD+ + H2O <=> Hydroxylamine + NADH + H+ (R00143, EC 1.7.99.1). Catalysed by hydroxylamine reductase: hcp (LCN94_07885).
